Cardiolipin Biosynthesis CL(12:0/i-18:0/18:2(9Z,11Z)/i-24:0) (SMP0194571)

Organism: Homo sapiens
Category: Metabolite Pathway / Metabolic

Summary:
Cardiolipin (CL) is an important component of the inner mitochondrial membrane where it constitutes about 20% of the total lipid composition. It is essential for the optimal function of numerous enzymes that are involved in mitochondrial energy metabolism (Wikipedia). Cardiolipin biosynthesis occurs mainly in the mitochondria, but there also exists an alternative synthesis route for CDP-diacylglycerol that takes place in the endoplasmic reticulum. This second route may supplement this pathway. All membrane-localized enzymes are coloured dark green in the image. First, dihydroxyacetone phosphate (or glycerone phosphate) from glycolysis is used by the cytosolic enzyme glycerol-3-phosphate dehydrogenase [NAD(+)] to synthesize sn-glycerol 3-phosphate. Second, the mitochondrial outer membrane enzyme glycerol-3-phosphate acyltransferase esterifies an acyl-group to the sn-1 position of sn-glycerol 3-phosphate to form 1-acyl-sn-glycerol 3-phosphate (lysophosphatidic acid or LPA). Third, the enzyme 1-acyl-sn-glycerol-3-phosphate acyltransferase converts LPA into phosphatidic acid (PA or 1,2-diacyl-sn-glycerol 3-phosphate) by esterifying an acyl-group to the sn-2 position of the glycerol backbone. PA is then transferred to the inner mitochondrial membrane to continue cardiolipin synthesis. Fourth, magnesium-dependent phosphatidate cytidylyltransferase catalyzes the conversion of PA into CDP-diacylglycerol. Fifth, CDP-diacylglycerol--glycerol-3-phosphate 3-phosphatidyltransferase synthesizes phosphatidylglycerophosphate (PGP). Sixth, phosphatidylglycerophosphatase and protein-tyrosine phosphatase dephosphorylates PGP to form phosphatidylglycerol (PG). Last, cardiolipin synthase catalyzes the synthesis of cardiolipin by transferring a phosphatidyl group from a second CDP-diacylglycerol to PG. It requires a divalent metal cation cofactor.

Reactions among these elements:
1. Dihydroxyacetone phosphate + NADH => Glycerol 3-phosphate + NAD; enzyme: Glycerol-3-phosphate dehydrogenase [NAD(+)], cytoplasmic (GPD1)
2. Lauroyl-CoA + Glycerol 3-phosphate => Coenzyme A + LysoPA(12:0/0:0); enzyme: Glycerol-3-phosphate acyltransferase (GPAM), glycerol-3-phosphate acyltransferase

Proteins:
Glycerol-3-phosphate dehydrogenase [NAD(+)], cytoplasmic (GPD1, P21695); 1-Acyl-sn-glycerol-3-phosphate acyltransferase epsilon (AGPAT5, Q9NUQ2); Phosphatidate cytidylyltransferase 2 (CDS2, O95674); CDP-diacylglycerol--glycerol-3-phosphate 3-phosphatidyltransferase, mitochondrial (PGS1, Q32NB8); Phosphatidylglycerophosphatase and protein-tyrosine phosphatase 1 (PTPMT1, Q8WUK0); Cardiolipin synthase (CRLS1, Q9UJA2); Glycerol-3-phosphate acyltransferase

Genes in the diagram:
GPAM

Metabolites:
CDP-DG(18:2(9Z,11Z)/i-24:0); Coenzyme A; Cytidine monophosphate; Cytidine triphosphate; Dihydroxyacetone phosphate; Glycerol 3-phosphate; Hydrogen Ion; Isooctadecanoyl-CoA; Lauroyl-CoA; LysoPA(12:0/0:0); NAD; NADH; PG(16:0/16:0); Phosphate; Pyrophosphate; Water

References:
PMID 16678169, PMID 21173190, PMID 22409430, PMID 18238778, PMID 24549054, PMID 7772607, PMID 14702039, PMID 17974005